metaCyc (sthiele/pyasp): gentiodelphin biosynthesis
Organism: an organism or community that the file does not name
6 reactions.
The model file names no subsystems; reactions are grouped by the subsystem or pathway that their identifiers have in BiGG, VMH, KEGG or MetaCyc, so a group may be only a fragment of its pathway.

1. rxn07701 (RXN-8228)
   UDP-D-glucose: C15H24N2O17P2 + delphinidin-3-O-beta-D-glucoside: C21H20O12 ⇌ H+: H + delphinidin-3,5-diglucoside: C27H30O17 + UDP: C9H11N2O12P2  (CCO-CYTOSOL)

2. RXN-8233
   delphinidin-3,5-diglucoside: C27H30O17 + caffeoyl-CoA: C30H38N7O19P3S ⇌ delphinidin 3-O-glucosyl-5-O-caffeoylglucoside: C36H36O20 + coenzyme A: C21H32N7O16P3S  (CCO-CYTOSOL)

3. RXN-8232
   delphinidin 3,5,3'-triglucoside: C33H40O22 + caffeoyl-CoA: C30H38N7O19P3S ⇌ delphinidin 3-O-glucosyl-5-O-caffeoylglucoside-3'-O-glucoside: C42H46O25 + coenzyme A: C21H32N7O16P3S  (CCO-CYTOSOL)

4. RXN-8235
   delphinidin 3-O-glucosyl-5-O-caffeoylglucoside-3'-O-glucoside: C42H46O25 + caffeoyl-CoA: C30H38N7O19P3S ⇌ gentiodelphin: C51H52O28 + coenzyme A: C21H32N7O16P3S  (CCO-CYTOSOL)

5. RXN-8234
   UDP-D-glucose: C15H24N2O17P2 + delphinidin 3-O-glucosyl-5-O-caffeoylglucoside: C36H36O20 ⇌ H+: H + delphinidin 3-O-glucosyl-5-O-caffeoylglucoside-3'-O-glucoside: C42H46O25 + UDP: C9H11N2O12P2  (CCO-CYTOSOL)

6. UDP-glucose:anthocyanin 3'-O-beta-D-glucosyltransferase (RXN-8231)
   UDP-D-glucose: C15H24N2O17P2 + delphinidin-3,5-diglucoside: C27H30O17 ⇌ H+: H + delphinidin 3,5,3'-triglucoside: C33H40O22 + UDP: C9H11N2O12P2  (CCO-CYTOSOL)